Metabolite Repair in an organism or community that the file does not name
Subsystem of B_bin.31 (SizheQiu/OralMicroIX), a genome-scale metabolic model of an organism or community that the file does not name. It holds 6 reactions and 1 gene.
The model file names no subsystems; reactions are grouped by the subsystem or pathway that their identifiers have in BiGG, VMH, KEGG or MetaCyc, so a group may be only a fragment of its pathway.

- H2O + NADH -> (R)-NADHX in the cytosol. NADH hydratase, spontaneous (no gene).
- Adenosine 5'-(3-{5-[(2S)-5-carbamoyl-2-hydroxy-3,4-dihydropyridin-1-yl]-5-deoxy-?-D-ribofuranosyl} dihydrogen diphosphate) <-> (R)-NADHX in the cytosol. NADHX epimerase, encoded by k141_832215_length_8777_cov_13_0441_3.
- ADP + Adenosine 5'-(3-{5-[(2S)-5-carbamoyl-2-hydroxy-3,4-dihydropyridin-1-yl]-5-deoxy-?-D-ribofuranosyl} dihydrogen diphosphate) -> AMP + H+ + NADH + Phosphate in the cytosol. NADHX dehydratase, encoded by k141_832215_length_8777_cov_13_0441_3.
- H2O + NADPH -> (R)-NADPHX in the cytosol. NADPH hydratase, spontaneous (no gene).
- (R)-NADPHX <-> (S)-NADPHX in the cytosol. NADPHX epimerase, encoded by k141_832215_length_8777_cov_13_0441_3.
- ADP + (S)-NADPHX -> AMP + H+ + NADPH + Phosphate in the cytosol. NADPHX dehydratase, encoded by k141_832215_length_8777_cov_13_0441_3.